AGORA2 Bacillus cereus BAG5O 1: Nucleotide interconversion
Organism: Bacillus cereus BAG5O 1
77 reactions and 80 genes.

1. 2,3-Cyclic UMP 3-nucleotidohydrolase, EC 3.1.4.16
   2,3-cyclic UMP(1-) + H2O -> 3-UMP(2-) + H+  (cytosol)
   Genes: IEC_RS13805 or WP_001075251.1 or IEC_RS16495 or IEC_RS09480 or WP_000748632.1 or WP_002038889.1

2. 2,3-Cyclic CMP 3-nucleotidohydrolase, EC 3.1.4.16
   2,3-Cyclic CMP + H2O -> 3-cmp + H+  (cytosol)
   Genes: WP_000748632.1 or WP_002038889.1 or IEC_RS16495 or WP_001075251.1 or IEC_RS09480 or IEC_RS13805

3. 2,3-Cyclic AMP 3-nucleotidohydrolase, EC 3.1.4.16
   2,3-Cyclic AMP + H2O -> 3-AMP(2-) + H+  (cytosol)
   Genes: WP_000748632.1 or WP_002038889.1 or WP_001075251.1 or IEC_RS16495 or IEC_RS09480 or IEC_RS13805

4. 2,3-Cyclic GMP 3-nucleotidohydrolase, EC 3.1.4.16
   2,3-Cyclic GMP + H2O -> 3-GMP + H+  (cytosol)
   Genes: WP_000748632.1 or WP_002038889.1 or WP_001075251.1 or IEC_RS09480 or IEC_RS16495 or IEC_RS13805

5. Adenylate Kinase, EC 2.7.4.3
   AMP + ATP <-> 2 ADP  (cytosol)
   Genes: 1053188.3.4854_17.peg

6. adenylate kinase (Inorganic triphosphate), EC 2.7.4.3
   AMP + triphosphate(5-) <-> ADP + Diphosphate  (cytosol)
   Genes: WP_001048990.1 or IEC_RS23845

7. Adentylate Kinase (GTP), EC 2.7.4.10, 2.7.4.4
   AMP + GTP <-> ADP + GDP  (cytosol)
   Genes: 1053188.3.4854_17.peg

8. Adenylate Cyclase, EC 4.6.1.1
   ATP -> 3,5-cyclic AMP(1-) + Diphosphate  (cytosol)
   Genes: IEC_RS02185 or IEC_RS02185

9. ADPribose Diphosphatase, EC 3.6.1.13
   ADPribose + H2O -> AMP + 2 H+ + alpha-D-Ribose 5-phosphate  (cytosol)
   Genes: IEC_RS16355 or WP_000067046.1 or WP_000153580.1

10. 3, 5-Bisphosphate Nucleotidase, EC 3.1.3.7, 3.1.3.97
   H2O + adenosine 3,5-bismonophosphate(4-) -> AMP + phosphate  (cytosol)

11. ATPcytidine 5-Phosphotransferase, EC 2.7.1.213, 2.7.1.48
   ATP + Cytidine -> ADP + CMP + H+  (cytosol)
   Genes: IEC_RS17765 or (WP_001080566.1 or WP_000107735.1 or WP_000537080.1 or IEC_RS10780 or IEC_RS11025)

12. cytidine kinase (GTP), EC 2.7.1.213, 2.7.1.48
   Cytidine + GTP -> CMP + GDP + H+  (cytosol)
   Genes: IEC_RS17765 or (WP_001080566.1 or WP_000107735.1 or IEC_RS11025 or IEC_RS10780 or WP_000537080.1)

13. Cytidylate Kinase (CMP), EC 2.7.4.14, 2.7.4.25
   ATP + CMP <-> ADP + CDP  (cytosol)
   Genes: IEC_RS03710 or WP_000361259.1

14. adenylate kinase (CTP)
   AMP + CTP <-> ADP + CDP  (cytosol)
   Genes: 1053188.3.4854_17.peg

15. Nucleoside-Diphosphate Kinase (ATP:CDP), EC 2.7.4.6
   ATP + CDP <-> ADP + CTP  (cytosol)
   Genes: IEC_RS03800 or WP_000415890.1

16. ribonucleoside-triphosphate reductase (CTP), EC 1.17.4.2
   CTP + Reduced thioredoxin -> dCTP + H2O + Oxidized thioredoxin  (cytosol)
   Genes: IEC_RS13405 or WP_000941742.1

17. adenylate kinase (dCTP)
   AMP + dCTP <-> ADP + dCDP  (cytosol)
   Genes: 1053188.3.4854_17.peg

18. Cytidylate Kinase (dCMP), EC 2.7.4.13, 2.7.4.14, 2.7.4.25
   ATP + dCMP <-> ADP + dCDP  (cytosol)
   Genes: WP_000361259.1 or IEC_RS03710

19. Nucleoside-Diphosphate Kinase (ATP:dCDP), EC 2.7.4.6
   ATP + dCDP <-> ADP + dCTP  (cytosol)
   Genes: IEC_RS03800 or WP_000415890.1

20. Ribonucleoside-Diphosphate Reductase (CDP), EC 1.17.4.1
   CDP + Reduced thioredoxin -> dCDP + H2O + Oxidized thioredoxin  (cytosol)
   Genes: IEC_RS02965 and unknown gene and (IEC_RS02950 or IEC_RS27940)

21. Deoxyuridine Kinase (ATP:Deoxyuridine), EC 2.7.1.145, 2.7.1.21
   ATP + Deoxyuridine -> ADP + dUMP + H+  (cytosol)
   Genes: (IEC_RS22375 or WP_000280856.1) or WP_000380522.1

22. Thymidylate Synthase, EC 2.1.1.45
   dUMP + 5,10-Methylenetetrahydrofolate -> 7,8-Dihydrofolate + dTMP  (cytosol)
   Genes: 1053188.3.1454_20.peg

23. DTMP Kinase, EC 2.7.4.12, 2.7.4.13, 2.7.4.9
   ATP + dTMP -> ADP + dTDP  (cytosol)
   Genes: IEC_RS23320 or WP_000677211.1

24. adenylate kinase (dTTP)
   AMP + dTTP <-> ADP + dTDP  (cytosol)
   Genes: 1053188.3.4854_17.peg

25. Nucleoside-Diphosphate Kinase (ATP:dTDP), EC 2.7.4.6
   ATP + dTDP <-> ADP + dTTP  (cytosol)
   Genes: IEC_RS03800 or WP_000415890.1

26. ATP:dUMP Phosphotransferase, EC 3.2.1.18
   ATP + dUMP <-> ADP + dUDP  (cytosol)
   Genes: (IEC_RS14885 or WP_001257743.1) or WP_000677211.1

27. adenylate kinase (dUTP)
   AMP + dUTP <-> ADP + dUDP  (cytosol)
   Genes: 1053188.3.4854_17.peg

28. Nucleoside-Diphosphate Kinase (ATP:dUDP), EC 2.7.4.6
   ATP + dUDP <-> ADP + dUTP  (cytosol)
   Genes: IEC_RS03800 or WP_000415890.1

29. Deoxyuridine Phosphorylase, EC 2.4.2.1, 2.4.2.2, 2.4.2.3, 2.4.2.4
   Deoxyuridine + phosphate <-> 2-Deoxy-D-ribose 1-phosphate + uracil  (cytosol)
   Genes: (IEC_RS16315 or IEC_RS20555 or IEC_RS03545) or (WP_001243092.1 or WP_002093789.1 or IEC_RS16310 or IEC_RS05290) or (WP_001078444.1 or WP_000110704.1)

30. Inosine hydrolase, EC 3.2.2.8
   H2O + Inosine -> Hypoxanthine + D-ribose  (cytosol)
   Genes: (IEC_RS09210 or IEC_RS10205 or IEC_RS21370 or IEC_RS13160 or WP_002106637.1 or IEC_RS29090 or IEC_RS28150 or IEC_RS07870 or WP_001223668.1) or WP_001114489.1

31. Hypoxanthine:Oxygen Oxidoreductase, EC 1.17.3.2
   H2O + Hypoxanthine + O2 -> Hydrogen peroxide + Xanthine  (cytosol)
   Genes: WP_000941742.1

32. Purine-Nucleoside Phosphorylase (Xanthosine), EC 2.4.2.-, 2.4.2.1
   phosphate + xanthosine <-> alpha-D-Ribose 1-phosphate + Xanthine  (cytosol)
   Genes: (IEC_RS20555 or IEC_RS03545 or IEC_RS16315) or (WP_001078444.1 or WP_000110704.1)

33. Purine-Nucleoside Phosphorylase (Adenosine), EC 2.4.2.1
   Adenosine + phosphate <-> Adenine + alpha-D-Ribose 1-phosphate  (cytosol)
   Genes: (IEC_RS03545 or IEC_RS20555 or IEC_RS16315) or (WP_000110704.1 or WP_001078444.1)

34. adenine deaminase, EC 3.5.4.2
   Adenine + H2O + H+ -> Hypoxanthine + Ammonium  (cytosol)
   Genes: WP_000437102.1 or IEC_RS10865

35. Nucleoside-Diphosphate Kinase (ATP:GDP), EC 2.7.4.6
   ATP + GDP <-> ADP + GTP  (cytosol)
   Genes: IEC_RS03800 or WP_000415890.1

36. Nucleoside-Diphosphate Kinase (ATP:DIDP), EC 2.7.4.6
   ATP + dIDP <-> ADP + dITP(4-)  (cytosol)
   Genes: WP_000415890.1

37. Nucleoside-Diphosphate Kinase (ATP:UDP), EC 2.7.4.6
   ATP + UDP <-> ADP + UTP  (cytosol)
   Genes: 1053188.3.762_16.peg

38. CTP Synthase (NH3), EC 6.3.4.2
   ATP + Ammonium + UTP -> ADP + CTP + 2 H+ + phosphate  (cytosol)
   Genes: (IEC_RS22415 or WP_000853589.1) or (WP_000412333.1 or IEC_RS18935)

39. UTPcytidine 5-phosphotransferase, EC 2.7.1.48
   Cytidine + UTP -> CMP + H+ + UDP  (cytosol)
   Genes: IEC_RS17765 or (WP_000537080.1 or IEC_RS10780 or IEC_RS11025 or WP_001080566.1 or WP_000107735.1)

40. ribonucleoside-triphosphate reductase (UTP), EC 1.17.4.2
   Reduced thioredoxin + UTP -> dUTP + H2O + Oxidized thioredoxin  (cytosol)
   Genes: IEC_RS13405 or WP_000941742.1

41. Uridine triphosphate:AMP phosphotransferase, EC 2.7.4.10
   AMP + UTP <-> ADP + UDP  (cytosol)
   Genes: 1053188.3.4854_17.peg

42. ATP:nucleoside-phosphate phosphotransferase
   ATP + Nucleoside phosphate <-> ADP + Nucleoside diphosphate  (cytosol)
   Genes: WP_001257743.1 or IEC_RS14885

43. NTP phosphohydrolase
   H2O + Nucleoside triphosphate <-> H+ + Nucleoside diphosphate + phosphate  (cytosol)
   Genes: WP_000815932.1

44. 5-Nucleotidase (AMP), EC 3.1.3.5
   AMP + H2O -> Adenosine + phosphate  (cytosol)
   Genes: IEC_RS16385 or IEC_RS11260

45. Adenosine Kinase, EC 2.7.1.20, 2.7.1.74
   Adenosine + ATP -> ADP + AMP + H+  (cytosol)
   Genes: IEC_RS18705 or WP_000219291.1

46. Ribonucleoside-Diphosphate Reductase (ADP), EC 1.17.4.1
   ADP + Reduced thioredoxin -> dADP + H2O + Oxidized thioredoxin  (cytosol)
   Genes: IEC_RS02965 and unknown gene and (IEC_RS02950 or IEC_RS27940)

47. adenylate kinase (dATP)
   AMP + dATP <-> ADP + dADP  (cytosol)
   Genes: 1053188.3.4854_17.peg

48. guanylate kinase (GMPdATP), EC 2.7.4.8
   dATP + GMP <-> dADP + GDP  (cytosol)
   Genes: WP_001257743.1 or IEC_RS14885

49. Nucleoside-Diphosphate Kinase (ATP:dADP), EC 2.7.4.6
   ATP + dADP <-> ADP + dATP  (cytosol)
   Genes: IEC_RS03800 or WP_000415890.1

50. ATP:AMP Phosphotransferase Ec:2.7.4.11
   ATP + dAMP(2-) <-> ADP + dADP  (cytosol)
   Genes: WP_001048990.1 or IEC_RS23845

51. Ribonucleoside-Diphosphate Reductase (GDP), EC 1.17.4.1
   GDP + Reduced thioredoxin -> dGDP + H2O + Oxidized thioredoxin  (cytosol)
   Genes: IEC_RS02965 and (IEC_RS02950 or IEC_RS27940) and unknown gene

52. adenylate kinase (dGTP)
   AMP + dGTP <-> ADP + dGDP  (cytosol)
   Genes: 1053188.3.4854_17.peg

53. Deoxyguanylate Kinase (dGMP:ATP), EC 2.7.4.12, 2.7.4.13, 2.7.4.8
   ATP + dGMP <-> ADP + dGDP  (cytosol)
   Genes: (WP_001257743.1 or IEC_RS14885) or (IEC_RS14885 or WP_001257743.1)

54. Nucleoside-Diphosphate Kinase (ATP:dGDP), EC 2.7.4.6
   ATP + dGDP <-> ADP + dGTP  (cytosol)
   Genes: IEC_RS03800 or WP_000415890.1

55. Ribonucleoside-Diphosphate Reductase (UDP), EC 1.17.4.1
   Reduced thioredoxin + UDP -> dUDP + H2O + Oxidized thioredoxin  (cytosol)
   Genes: IEC_RS02965 and (IEC_RS02950 or IEC_RS27940) and unknown gene

56. ribonucleoside-triphosphate reductase (ATP), EC 1.17.4.2
   ATP + Reduced thioredoxin -> dATP + H2O + Oxidized thioredoxin  (cytosol)
   Genes: IEC_RS13405 or WP_000941742.1

57. ribonucleoside-triphosphate reductase (GTP), EC 1.17.4.2
   GTP + Reduced thioredoxin -> dGTP + H2O + Oxidized thioredoxin  (cytosol)
   Genes: IEC_RS13405 or WP_000941742.1

58. Sulfate Adenylyltransferase, EC 2.7.7.4
   ATP + H+ + sulfate -> 5-adenylyl sulfate(2-) + Diphosphate  (cytosol)
   Genes: 1053188.3.12_4.peg or 1053188.3.14_11.peg

59. Adenylyl-Sulfate Kinase, EC 2.7.1.25
   5-adenylyl sulfate(2-) + ATP -> ADP + H+ + Phosphoadenosine phosphosulfate  (cytosol)
   Genes: 1053188.3.669.peg

60. Thymidine Kinase (ATP:Thymidine), EC 2.7.1.145, 2.7.1.21
   ATP + Thymidine -> ADP + dTMP + H+  (cytosol)
   Genes: (WP_000280856.1 or IEC_RS22375) or WP_000380522.1

61. UMP Kinase, EC 2.7.4.14, 2.7.4.22, 2.7.4.4
   ATP + UMP <-> ADP + UDP  (cytosol)
   Genes: (IEC_RS23845 or WP_001048990.1) or (IEC_RS14885 or WP_001257743.1)

62. Adenylosuccinate Synthase, EC 6.3.4.4
   L-aspartate + GTP + IMP -> N6-(1,2-Dicarboxyethyl)-AMP + GDP + 2 H+ + phosphate  (cytosol)
   Genes: 1053188.3.4704.peg

63. ITPcytidine 5-phosphotransferase, EC 2.7.4.14
   Cytidine + ITP(3-) -> CMP + H+ + IDP(3-)  (cytosol)
   Genes: IEC_RS03710 or WP_000361259.1

64. Nucleoside-Diphosphate Kinase (ATP:IDP), EC 2.7.4.6
   ATP + IDP(3-) <-> ADP + ITP(3-)  (cytosol)
   Genes: IEC_RS03800 or WP_000415890.1

65. Deoxyadenosine Kinase, EC 2.7.1.145, 2.7.1.74, 2.7.1.76
   ATP + 2-deoxyadenosine -> ADP + dAMP(2-) + H+  (cytosol)
   Genes: (IEC_RS23265 or IEC_RS23260) and (IEC_RS23265 or WP_000148219.1 or IEC_RS23260)

66. 5-Nucleotidase (dAMP), EC 3.1.3.5, 3.1.3.89
   dAMP(2-) + H2O -> 2-deoxyadenosine + phosphate  (cytosol)
   Genes: IEC_RS11260 or IEC_RS16385

67. Guanylate Kinase (GMP:ATP), EC 2.7.4.8
   ATP + GMP <-> ADP + GDP  (cytosol)
   Genes: (IEC_RS14885 or WP_001257743.1) or (IEC_RS14885 or WP_001257743.1)

68. GMP Reductase, EC 1.7.1.7
   GMP + 2 H+ + NADPH -> IMP + NADP+ + Ammonium  (cytosol)
   Genes: 1053188.3.4693.peg

69. IMP Dehydrogenase, EC 1.1.1.205
   H2O + IMP + NAD+ -> H+ + NADH + Xanthosine 5-phosphate  (cytosol)
   Genes: 1053188.3.4972_19.peg

70. GMP Synthase, EC 6.3.5.2
   ATP + L-glutamine + H2O + Xanthosine 5-phosphate -> AMP + L-glutamate + GMP + 2 H+ + Diphosphate  (cytosol)
   Genes: 1053188.3.4734_17.peg or 1053188.3.5834_17.peg

71. 5-Nucleotidase (GMP), EC 3.1.3.5
   GMP + H2O -> Guanosine + phosphate  (cytosol)
   Genes: IEC_RS11260 or IEC_RS16385

72. Guanosine ribohydrolase, EC 3.2.2.1
   Guanosine + H2O -> Guanine + D-ribose  (cytosol)
   Genes: IEC_RS29090 or IEC_RS28150 or IEC_RS07870 or WP_001223668.1 or IEC_RS09210 or IEC_RS10205 or IEC_RS21370 or IEC_RS13160 or WP_002106637.1

73. Guanosine Aminohydrolase, EC 3.5.4.15
   Guanosine + H2O + H+ <-> Ammonium + xanthosine  (cytosol)
   Genes: WP_000803970.1 or IEC_RS03295

74. Xanthosine hydrolase, EC 3.2.2.8
   H2O + xanthosine -> D-ribose + Xanthine  (cytosol)
   Genes: IEC_RS13160 or WP_002106637.1 or IEC_RS09210 or IEC_RS10205 or IEC_RS21370 or IEC_RS07870 or IEC_RS29090 or IEC_RS28150 or WP_001223668.1

75. 5-Nucleotidase (XMP), EC 3.1.3.5
   H2O + Xanthosine 5-phosphate -> phosphate + xanthosine  (cytosol)
   Genes: IEC_RS11260 or IEC_RS16385

76. 5-Nucleotidase (dGMP), EC 3.1.3.5, 3.1.3.89
   dGMP + H2O -> Deoxyguanosine + phosphate  (cytosol)
   Genes: IEC_RS16385 or IEC_RS11260

77. ATP:Deoxyguanosine 5-Phosphotransferase, EC 2.7.1.113
   ATP + Deoxyguanosine -> ADP + dGMP + H+  (cytosol)
   Genes: ((IEC_RS23260 or IEC_RS23265) and (IEC_RS23260 or WP_000148219.1 or IEC_RS23265)) or (WP_000148219.1 or IEC_RS23265 or IEC_RS23260)